One subsystem of Lactobacillus amylovorus DSM 16698 (Tjmoutinho/Lactobacillus), a genome-scale metabolic model of Lactobacillus amylovorus subsp. animalium DSM 16698: 4 reactions and 3 genes.
The model file names no subsystems; reactions are grouped by the subsystem or pathway that their identifiers have in BiGG, VMH, KEGG or MetaCyc, so a group may be only a fragment of its pathway.

reaction | equation | compartment | EC | gene rule | PMID
L-tyrosine carboxy-lyase (tyramine-forming) | H+ + L-Tyrosine → CO2 + Tyramine | cytosol | 4.1.1.25, 4.1.1.28 | 695563_._3_._peg_._1500 | -
3,4-Dihydroxy-L-phenylalanine carboxy-lyase | H+ + L-Dopa ⇌ CO2 + Dopamine | cytosol | 4.1.1.25, 4.1.1.28 | 695563_._3_._peg_._1500 | -
4-Hydroxyphenylpyruvate:oxygen oxidoreductase (decarboxylating) | O2 + 2 p-hydroxyphenylpyruvate ⇌ 2 CO2 + 2 4-Hydroxyphenylacetate | cytosol | 1.2.3.13 | 695563_._3_._peg_._930 | -
3,4-Dihydroxyphenylethyleneglycol:NAD+ oxidoreductase | NAD + 3,4-Dihydroxyphenylethyleneglycol ⇌ NADH + H+ + 3,4-Dihydroxymandelaldehyde | cytosol | 1.1.1.1 | 695563_._3_._peg_._757 | -

Subsystem: Tyrosine metabolism